# 2-Oxocarboxylic acid metabolism - Staphylococcus aureus subsp. aureus ST228/10497 (MRSA)
KEGG pathway sauj01210
Organism: Staphylococcus aureus subsp. aureus ST228/10497 (MRSA) (Prokaryotes > Bacteria > Bacilli > Staphylococcus)
Genes are placed on KEGG's reference pathway by orthology. The organism may not use every step.
Class: Pathway map

[Citrate cycle, first carbon oxidation, oxaloacetate => 2-oxoglutarate (module M00010, complete in this genome)]
Step 1: Oxaloacetate + Acetyl-CoA => Citrate. Citrate + CoA <=> Acetyl-CoA + H2O + Oxaloacetate (R00351, EC 2.3.3.5). Catalysed by 2-methylcitrate synthase: citZ (SAI2T2_1012370).
Step 2: Citrate => Isocitrate. Citrate <=> cis-Aconitate + H2O (R01325, EC 4.2.1.3). Catalysed by aconitate hydratase A / 2-methylisocitrate dehydratase: citB (SAI2T2_1009710). Then: Isocitrate <=> cis-Aconitate + H2O (R01900, EC 4.2.1.3). Catalysed by aconitate hydratase A / 2-methylisocitrate dehydratase: citB. Alternatively: Citrate <=> Isocitrate (R01324, EC 4.2.1.3). Catalysed by aconitate hydratase A / 2-methylisocitrate dehydratase: citB.
Step 3: Isocitrate => 2-Oxoglutarate. Isocitrate + NADP+ <=> Oxalosuccinate + NADPH + H+ (R01899, EC 1.1.1.42). Catalysed by isocitrate dehydrogenase: citC (SAI2T2_1012360). Then: Oxalosuccinate <=> 2-Oxoglutarate + CO2 (R00268, EC 1.1.1.42). Catalysed by isocitrate dehydrogenase: citC. Alternatively: Isocitrate + NADP+ <=> 2-Oxoglutarate + CO2 + NADPH + H+ (R00267, EC 1.1.1.42). Catalysed by isocitrate dehydrogenase: citC.

[Leucine biosynthesis, 2-oxoisovalerate => 2-oxoisocaproate (module M00432, complete in this genome)]
Step 1: 3-Methyl-2-oxobutanoic acid + Acetyl-CoA => alpha-Isopropylmalate. alpha-Isopropylmalate + CoA <=> Acetyl-CoA + 3-Methyl-2-oxobutanoic acid + H2O (R01213, EC 2.3.3.13). Catalysed by 2-isopropylmalate synthase: SAI2T2_1006870, leuA (SAI2T2_1015120).
Step 2: alpha-Isopropylmalate => (2R,3S)-3-Isopropylmalate. alpha-Isopropylmalate <=> 2-Isopropylmaleate + H2O (R03968, EC 4.2.1.33). Catalysed by 3-isopropylmalate/(R)-2-methylmalate dehydratase large subunit: leuC (SAI2T2_1015140); 3-isopropylmalate/(R)-2-methylmalate dehydratase small subunit: leuD (SAI2T2_1015150). Then: (2R,3S)-3-Isopropylmalate <=> 2-Isopropylmaleate + H2O (R04001, EC 4.2.1.33). Catalysed by 3-isopropylmalate/(R)-2-methylmalate dehydratase large subunit: leuC; 3-isopropylmalate/(R)-2-methylmalate dehydratase small subunit: leuD.
Step 3: (2R,3S)-3-Isopropylmalate => 4-Methyl-2-oxopentanoate. (2R,3S)-3-Isopropylmalate + NAD+ <=> (2S)-2-Isopropyl-3-oxosuccinate + NADH + H+ (R04426, EC 1.1.1.85). Catalysed by 3-isopropylmalate dehydrogenase: SAI2T2_1015130. Then: 4-Methyl-2-oxopentanoate + CO2 <=> (2S)-2-Isopropyl-3-oxosuccinate (R01652). Non-enzymatic.

[Valine/isoleucine biosynthesis, pyruvate => valine / 2-oxobutanoate => isoleucine (module M00019, partly present)]
Step 1: Pyruvate => (S)-2-Acetolactate. (S)-2-Acetolactate + CO2 <=> 2 Pyruvate (R00226, EC 2.2.1.6). Catalysed by acetolactate synthase I/II/III large subunit: ilvB (SAI2T2_1015100), SAI2T2_1016440.
Step 2: (S)-2-Acetolactate <=> 3-Hydroxy-3-methyl-2-oxobutanoic acid (R05071, EC 1.1.1.86). Catalysed by ketol-acid reductoisomerase: ilvC (SAI2T2_1015110).
Step 3: 3-Hydroxy-3-methyl-2-oxobutanoic acid => (R)-2,3-Dihydroxy-3-methylbutanoate. (R)-2,3-Dihydroxy-3-methylbutanoate + NADP+ <=> 3-Hydroxy-3-methyl-2-oxobutanoic acid + NADPH + H+ (R04440, EC 1.1.1.86). Catalysed by ketol-acid reductoisomerase: ilvC.
* Alternative to steps 2-3: (S)-2-Acetolactate => (R)-2,3-Dihydroxy-3-methylbutanoate. (R)-2,3-Dihydroxy-3-methylbutanoate + NADP+ <=> (S)-2-Acetolactate + NADPH + H+ (R04439, EC 1.1.1.86). Catalysed by ketol-acid reductoisomerase: ilvC.
Step 4: (R)-2,3-Dihydroxy-3-methylbutanoate => 3-Methyl-2-oxobutanoic acid. (R)-2,3-Dihydroxy-3-methylbutanoate <=> 3-Methyl-2-oxobutanoic acid + H2O (R04441, EC 4.2.1.9). Catalysed by dihydroxy-acid dehydratase: ilvD (SAI2T2_1015090).
Step 5: 3-Methyl-2-oxobutanoic acid <=> L-Valine. L-Valine + 2-Oxoglutarate <=> 3-Methyl-2-oxobutanoic acid + L-Glutamate (R01214, EC 2.6.1.42). Catalysed by branched-chain amino acid aminotransferase: ilvE (SAI2T2_1004250).
Step 6: New starting compound: 2-Oxobutanoate => (S)-2-Aceto-2-hydroxybutanoate. Pyruvate + 2-Oxobutanoate <=> (S)-2-Aceto-2-hydroxybutanoate + CO2 (R08648, EC 2.2.1.6). Catalysed by acetolactate synthase I/II/III large subunit: ilvB, SAI2T2_1016440.
Step 7: (S)-2-Aceto-2-hydroxybutanoate <=> (R)-3-Hydroxy-3-methyl-2-oxopentanoate (R05069, EC 1.1.1.86). Catalysed by ketol-acid reductoisomerase: ilvC.
Step 8: (R)-3-Hydroxy-3-methyl-2-oxopentanoate => (R)-2,3-Dihydroxy-3-methylpentanoate. (R)-2,3-Dihydroxy-3-methylpentanoate + NADP+ <=> (R)-3-Hydroxy-3-methyl-2-oxopentanoate + NADPH + H+ (R05068, EC 1.1.1.86). Catalysed by ketol-acid reductoisomerase: ilvC.
Step 9: (R)-2,3-Dihydroxy-3-methylpentanoate => (S)-3-Methyl-2-oxopentanoic acid. (R)-2,3-Dihydroxy-3-methylpentanoate <=> (S)-3-Methyl-2-oxopentanoic acid + H2O (R05070, EC 4.2.1.9). Catalysed by dihydroxy-acid dehydratase: ilvD.
Step 10: (S)-3-Methyl-2-oxopentanoic acid <=> L-Isoleucine. L-Isoleucine + 2-Oxoglutarate <=> (S)-3-Methyl-2-oxopentanoic acid + L-Glutamate (R02199, EC 2.6.1.42). Catalysed by branched-chain amino acid aminotransferase: ilvE.

[Ornithine biosynthesis, glutamate => ornithine (module M00028, partly present)]
Step 1: L-Glutamate => N-Acetyl-L-glutamate. Acetyl-CoA + L-Glutamate <=> CoA + N-Acetyl-L-glutamate (R00259, EC 2.3.1.1). Catalysed by glutamate N-acetyltransferase / amino-acid N-acetyltransferase: argJ (SAI2T2_1001330).
Step 2: N-Acetyl-L-glutamate => N-Acetyl-L-glutamate 5-phosphate. ATP + N-Acetyl-L-glutamate <=> ADP + N-Acetyl-L-glutamate 5-phosphate (R02649, EC 2.7.2.8). Catalysed by acetylglutamate kinase: argB (SAI2T2_1001320).
Step 3: N-Acetyl-L-glutamate 5-phosphate => N-Acetyl-L-glutamate 5-semialdehyde. N-Acetyl-L-glutamate 5-semialdehyde + Orthophosphate + NADP+ <=> N-Acetyl-L-glutamate 5-phosphate + NADPH + H+ (R03443, EC 1.2.1.38). Catalysed by N-acetyl-gamma-glutamyl-phosphate reductase: argC (SAI2T2_1001340).
Step 4: N-Acetyl-L-glutamate 5-semialdehyde => N-Acetylornithine. Reaction R02283. No gene is listed for this step.
Step 5: N-Acetylornithine => L-Ornithine. N-Acetylornithine + L-Glutamate <=> L-Ornithine + N-Acetyl-L-glutamate (R02282, EC 2.3.1.35). Catalysed by glutamate N-acetyltransferase / amino-acid N-acetyltransferase: argJ.

[Isoleucine biosynthesis, pyruvate => 2-oxobutanoate (module M00535, partly present)]
Step 1: Pyruvate => (R)-2-Methylmalate. Reaction R07399. No gene is listed for this step.
Step 2: (R)-2-Methylmalate => 2-Methylmaleate. (R)-2-Methylmalate <=> 2-Methylmaleate + H2O (R03896, EC 4.2.1.35). Catalysed by 3-isopropylmalate/(R)-2-methylmalate dehydratase large subunit: leuC; 3-isopropylmalate/(R)-2-methylmalate dehydratase small subunit: leuD.
Step 3: 2-Methylmaleate => D-erythro-3-Methylmalate. 2-Methylmaleate + H2O <=> D-erythro-3-Methylmalate (R03898, EC 4.2.1.35). Catalysed by 3-isopropylmalate/(R)-2-methylmalate dehydratase large subunit: leuC; 3-isopropylmalate/(R)-2-methylmalate dehydratase small subunit: leuD.
Step 4: D-erythro-3-Methylmalate => 2-Oxobutanoate. 2-Oxobutanoate + CO2 + NADH + H+ <=> D-erythro-3-Methylmalate + NAD+ (R00994, EC 1.1.1.85). Catalysed by 3-isopropylmalate dehydrogenase: SAI2T2_1015130.

[Further reactions]
* L-Aspartate => 4-Phospho-L-aspartate. ATP + L-Aspartate <=> ADP + 4-Phospho-L-aspartate (R00480, EC 2.7.2.4). Catalysed by aspartate kinase: SAI2T2_1009550, lysC (SAI2T2_1010080).
* 4-Phospho-L-aspartate => L-Aspartate 4-semialdehyde. L-Aspartate 4-semialdehyde + Orthophosphate + NADP+ <=> 4-Phospho-L-aspartate + NADPH + H+ (R02291, EC 1.2.1.11). Catalysed by aspartate-semialdehyde dehydrogenase: asd (SAI2T2_1010090).
* 2-Oxoglutarate => Succinyl-CoA. 2 Reduced ferredoxin + Succinyl-CoA + CO2 + 2 H+ <=> 2 Oxidized ferredoxin + 2-Oxoglutarate + CoA (R01197, EC 1.2.7.11, 1.2.7.3). Catalysed by 2-oxoglutarate/2-oxoacid ferredoxin oxidoreductase subunit alpha: SAI2T2_1009290; 2-oxoglutarate/2-oxoacid ferredoxin oxidoreductase subunit beta: SAI2T2_1009300.
* 2-Oxoglutarate => Succinyl-CoA. 2-Oxoglutarate + CoA + NAD+ <=> Succinyl-CoA + CO2 + NADH + H+ (R08549, EC 1.2.1.105). Catalysed by 2-oxoglutarate dehydrogenase E1 component: sucA (SAI2T2_1010230); dihydrolipoyl dehydrogenase: pdhD (SAI2T2_1007810), SAI2T2_1011060; 2-oxoglutarate dehydrogenase E2 component (dihydrolipoamide succinyltransferase): odhB (SAI2T2_1010220).
* 2-Oxoadipate => Glutaryl-CoA. 2-Oxoadipate + CoA + NAD+ <=> Glutaryl-CoA + CO2 + NADH + H+ (R01933, EC 1.2.1.-). Catalysed by dihydrolipoyl dehydrogenase: pdhD, SAI2T2_1011060; 2-oxoglutarate dehydrogenase E2 component (dihydrolipoamide succinyltransferase): odhB.
* Pyruvate => Acetyl-CoA. Pyruvate + CoA + NAD+ <=> Acetyl-CoA + CO2 + NADH + H+ (R00209, EC 1.2.1.104). Catalysed by pyruvate dehydrogenase E1 component subunit alpha: SAI2T2_1007780; pyruvate dehydrogenase E1 component subunit beta: pdhB (SAI2T2_1007790); dihydrolipoyl dehydrogenase: pdhD, SAI2T2_1011060; pyruvate dehydrogenase E2 component (dihydrolipoyllysine-residue acetyltransferase): pdhC (SAI2T2_1007800).
* Pyruvate => Acetyl-CoA. 2 Reduced ferredoxin + Acetyl-CoA + CO2 + 2 H+ <=> 2 Oxidized ferredoxin + Pyruvate + CoA (R01196, EC 1.2.7.11). Catalysed by 2-oxoglutarate/2-oxoacid ferredoxin oxidoreductase subunit alpha: SAI2T2_1009290; 2-oxoglutarate/2-oxoacid ferredoxin oxidoreductase subunit beta: SAI2T2_1009300.
* (S)-2-Acetolactate => (R)-Acetoin. (S)-2-Acetolactate <=> (R)-Acetoin + CO2 (R02948, EC 4.1.1.5). Catalysed by acetolactate decarboxylase: budA1 (SAI2T2_1016430), SAI2T2_1019430.
* 3-Methyl-2-oxobutanoic acid => 2-Methylpropanoyl-CoA. 3-Methyl-2-oxobutanoic acid + CoA + NAD+ <=> 2-Methylpropanoyl-CoA + CO2 + NADH + H+ (R01210, EC 1.2.1.25). Catalysed by 2-oxoisovalerate dehydrogenase E1 component subunit alpha: bfmBAA (SAI2T2_1011050); 2-oxoisovalerate dehydrogenase E1 component subunit beta: bfmBAB (SAI2T2_1011040); dihydrolipoyl dehydrogenase: pdhD, SAI2T2_1011060; 2-oxoisovalerate dehydrogenase E2 component (dihydrolipoyl transacylase): bmfBB (SAI2T2_1011030).
* 2-Oxobutanoate <=> (S)-2-Aminobutanoate. (S)-2-Aminobutanoate + 2-Oxoglutarate <=> 2-Oxobutanoate + L-Glutamate (R10991, EC 2.6.1.42). Catalysed by branched-chain amino acid aminotransferase: ilvE.
* (S)-3-Methyl-2-oxopentanoic acid => (S)-2-Methylbutanoyl-CoA. (S)-3-Methyl-2-oxopentanoic acid + CoA + NAD+ <=> (S)-2-Methylbutanoyl-CoA + CO2 + NADH + H+ (R03171, EC 1.2.1.25). Catalysed by 2-oxoisovalerate dehydrogenase E1 component subunit alpha: bfmBAA; 2-oxoisovalerate dehydrogenase E1 component subunit beta: bfmBAB; dihydrolipoyl dehydrogenase: pdhD, SAI2T2_1011060; 2-oxoisovalerate dehydrogenase E2 component (dihydrolipoyl transacylase): bmfBB.
* alpha-Isopropylmalate => (2R,3S)-3-Isopropylmalate. (2R,3S)-3-Isopropylmalate <=> alpha-Isopropylmalate (R10170, EC 4.2.1.33). Catalysed by 3-isopropylmalate/(R)-2-methylmalate dehydratase large subunit: leuC; 3-isopropylmalate/(R)-2-methylmalate dehydratase small subunit: leuD.
* (2R,3S)-3-Isopropylmalate => 4-Methyl-2-oxopentanoate. (2R,3S)-3-Isopropylmalate + NAD+ <=> 4-Methyl-2-oxopentanoate + CO2 + NADH + H+ (R10052, EC 1.1.1.85). Catalysed by 3-isopropylmalate dehydrogenase: SAI2T2_1015130.
* 4-Methyl-2-oxopentanoate <=> L-Leucine. L-Leucine + 2-Oxoglutarate <=> 4-Methyl-2-oxopentanoate + L-Glutamate (R01090, EC 2.6.1.42). Catalysed by branched-chain amino acid aminotransferase: ilvE.
* 4-Methyl-2-oxopentanoate => 3-Methylbutanoyl-CoA. 4-Methyl-2-oxopentanoate + CoA + NAD+ <=> 3-Methylbutanoyl-CoA + CO2 + NADH + H+ (R01651, EC 1.2.1.25). Catalysed by 2-oxoisovalerate dehydrogenase E1 component subunit alpha: bfmBAA; 2-oxoisovalerate dehydrogenase E1 component subunit beta: bfmBAB; dihydrolipoyl dehydrogenase: pdhD, SAI2T2_1011060; 2-oxoisovalerate dehydrogenase E2 component (dihydrolipoyl transacylase): bmfBB.
* 2-(2'-Methylthio)ethylmalic acid <=> 3-(2'-Methylthio)ethylmalic acid (R08620, EC 4.2.1.170). Catalysed by 3-isopropylmalate/(R)-2-methylmalate dehydratase large subunit: leuC.
* Links 2-Oxo-5-methylthiopentanoic acid and Homomethionine. 2-Oxo-5-methylthiopentanoic acid + L-Amino acid <=> Homomethionine + 2-Oxo acid (R08622, EC 2.6.1.-). Catalysed by branched-chain amino acid aminotransferase: ilvE.
* 2-(3'-Methylthio)propylmalic acid <=> 3-(3'-Methylthio)propylmalic acid (R08624, EC 4.2.1.170). Catalysed by 3-isopropylmalate/(R)-2-methylmalate dehydratase large subunit: leuC.
* Links 2-Oxo-6-methylthiohexanoic acid and Dihomomethionine. 2-Oxo-6-methylthiohexanoic acid + L-Amino acid <=> Dihomomethionine + 2-Oxo acid (R08626, EC 2.6.1.-). Catalysed by branched-chain amino acid aminotransferase: ilvE.
* 2-(4'-Methylthio)butylmalic acid <=> 3-(4'-Methylthio)butylmalic acid (R08628, EC 4.2.1.170). Catalysed by 3-isopropylmalate/(R)-2-methylmalate dehydratase large subunit: leuC.
* 2-(5'-Methylthio)pentylmalic acid <=> 3-(5'-Methylthio)pentylmalic acid (R08634, EC 4.2.1.170). Catalysed by 3-isopropylmalate/(R)-2-methylmalate dehydratase large subunit: leuC.
* 2-(6'-Methylthio)hexylmalic acid <=> 3-(6'-Methylthio)hexylmalic acid (R08641, EC 4.2.1.170). Catalysed by 3-isopropylmalate/(R)-2-methylmalate dehydratase large subunit: leuC.
* 2-(7'-Methylthio)heptylmalic acid <=> 3-(7'-Methylthio)heptylmalic acid (R08645, EC 4.2.1.170). Catalysed by 3-isopropylmalate/(R)-2-methylmalate dehydratase large subunit: leuC.

[Modules complete in this genome]
* Citrate cycle, first carbon oxidation, oxaloacetate => 2-oxoglutarate (M00010)
* Citrate cycle, second carbon oxidation, 2-oxoglutarate => oxaloacetate (M00011)
* Leucine biosynthesis, 2-oxoisovalerate => 2-oxoisocaproate (M00432)
* Pyruvate oxidation, pyruvate => acetyl-CoA (M00307)
